De Novo Triacylglycerol Biosynthesis TG(i-22:0/i-14:0/i-21:0) (SMP0042186, PW043090)

Organism: Homo sapiens
Category: Metabolic

Summary
A triglyceride (TG, triacylglycerol, TAG, or triacylglyceride) is an ester derived from glycerol and three fatty acids. Triglycerides are the main constituents of body fat in humans and other animals, as well as vegetable fat. They are also present in the blood to enable the bidirectional transference of adipose fat and blood glucose from the liver, and are a major component of human skin oils. (Wikipedia) De novo biosynthesis of triglycerides is also known as the phosphatidic acid pathway, and it is mainly associated with the liver and adipose tissue. All membrane-localized enzymes are coloured dark green in the image. First, dihydroxyacetone phosphate (or glycerone phosphate) from glycolysis is used by the cytosolic enzyme glycerol-3-phosphate dehydrogenase [NAD(+)] to synthesize sn-glycerol 3-phosphate. Second, the mitochondrial outer membrane enzyme glycerol-3-phosphate acyltransferase esterifies an acyl-group to the sn-1 position of sn-glycerol 3-phosphate to form 1-acyl-sn-glycerol 3-phosphate (lysophosphatidic acid or LPA). The next three steps are localized to the endoplasmic reticulum membrane. The enzyme 1-acyl-sn-glycerol-3-phosphate acyltransferase converts LPA into phosphatidic acid (1,2-diacyl-sn-glycerol 3-phosphate) by esterifying an acyl-group to the sn-2 position of the glycerol backbone. Next, magnesium-dependent phosphatidate phosphatase catalyzes the conversion of phosphatidic acid into diacylglycerol. Last, the enzyme diacylglycerol O-acyltransferase synthesizes triacylglycerol from diacylglycerol and a fatty acyl-CoA.

Reactions and transport
1. NADH + Dihydroxyacetone phosphate + Hydrogen Ion => NAD + Glycerol 3-phosphate; enzyme: Glycerol-3-phosphate dehydrogenase [NAD(+)], cytoplasmic (GPD1)
2. Isodocosanoyl-CoA + Glycerol 3-phosphate => Coenzyme A + LPA(i-22:0/0:0); enzyme: Glycerol-3-phosphate acyltransferase 1, mitochondrial (GPAM)
3. LPA(i-22:0/0:0) + Isotetradecanoyl-CoA => Coenzyme A + PA(i-22:0/i-14:0); enzyme: 1-acyl-sn-glycerol-3-phosphate acyltransferase alpha (AGPAT1)
4. Water + PA(i-22:0/i-14:0) => DG(i-22:0/i-14:0/0:0) + Phosphate; enzyme: Phosphatidate phosphatase LPIN1 (LPIN1)
5. DG(i-22:0/i-14:0/0:0) + Isoheneicosanoyl-CoA => Coenzyme A + TG(i-22:0/i-14:0/i-21:0); enzyme: Diacylglycerol O-acyltransferase 1 (DGAT1)

Linked pathways
Glycolysis via Dihydroxyacetone phosphate

Proteins
Glycerol-3-phosphate acyltransferase 1, mitochondrial (GPAM, Q9HCL2); Glycerol-3-phosphate dehydrogenase [NAD(+)], cytoplasmic (GPD1, P21695); 1-acyl-sn-glycerol-3-phosphate acyltransferase alpha (AGPAT1, Q99943); Diacylglycerol O-acyltransferase 1 (DGAT1, O75907); Phosphatidate phosphatase LPIN1 (LPIN1, Q14693)

Metabolites
Coenzyme A; DG(i-22:0/i-14:0/0:0); Dihydroxyacetone phosphate; Glycerol 3-phosphate; Hydrogen Ion; Isodocosanoyl-CoA; Isoheneicosanoyl-CoA; Isotetradecanoyl-CoA; LPA(i-22:0/0:0); NAD; NADH; PA(i-22:0/i-14:0); Phosphate; TG(i-22:0/i-14:0/i-21:0); Water

References
PMID 18238778, PMID 21873652, PMID 16214399, PMID 8944226, PMID 24549054, PMID 7772607, PMID 14702039, PMID 17974005